# Fatty acid metabolism - Chlamydia trachomatis L1/115
KEGG pathway ctlj01212
Organism: Chlamydia trachomatis L1/115 (Prokaryotes > Bacteria > Chlamydiota > Chlamydia)
Derived from the reference map by orthology, which does not show that the pathway is active here.
Class: Pathway map

Fatty acid biosynthesis, elongation (module M00083, complete in this genome):
1. Acetyl-[acyl-carrier protein] + Malonyl-[acyl-carrier protein] => Acetoacetyl-[acp]. Acetyl-[acyl-carrier protein] + Malonyl-[acyl-carrier protein] <=> Acetoacetyl-[acp] + CO2 + Acyl-carrier protein (R04355, EC 2.3.1.179). Catalysed by 3-oxoacyl-[acyl-carrier-protein] synthase II: L1115_00819.
2. Acetoacetyl-[acp] => (3R)-3-Hydroxybutanoyl-[acyl-carrier protein]. (3R)-3-Hydroxybutanoyl-[acyl-carrier protein] + NADP+ <=> Acetoacetyl-[acp] + NADPH + H+ (R04533, EC 1.1.1.100). Catalysed by 3-oxoacyl-[acyl-carrier protein] reductase: L1115_00243.
3. (3R)-3-Hydroxybutanoyl-[acyl-carrier protein] => But-2-enoyl-[acyl-carrier protein]. (3R)-3-Hydroxybutanoyl-[acyl-carrier protein] <=> But-2-enoyl-[acyl-carrier protein] + H2O (R04428, EC 4.2.1.59). Catalysed by 3-hydroxyacyl-[acyl-carrier-protein] dehydratase: L1115_00559.
4. But-2-enoyl-[acyl-carrier protein] => Butyryl-[acp]. Butyryl-[acp] + NAD+ <=> But-2-enoyl-[acyl-carrier protein] + NADH + H+ (R04429, EC 1.3.1.9). Catalysed by enoyl-[acyl-carrier protein] reductase I: L1115_00105. Alternatively: Butyryl-[acp] + NADP+ <=> But-2-enoyl-[acyl-carrier protein] + NADPH + H+ (R04430, EC 1.3.1.10). Catalysed by enoyl-[acyl-carrier protein] reductase I: L1115_00105.
5. Butyryl-[acp] + Malonyl-[acyl-carrier protein] => 3-Oxohexanoyl-[acp]. Butyryl-[acp] + Malonyl-[acyl-carrier protein] <=> 3-Oxohexanoyl-[acp] + CO2 + Acyl-carrier protein (R04952, EC 2.3.1.179). Catalysed by 3-oxoacyl-[acyl-carrier-protein] synthase II: L1115_00819.
6. 3-Oxohexanoyl-[acp] => (3R)-3-Hydroxyhexanoyl-[acyl-carrier protein]. (3R)-3-Hydroxyhexanoyl-[acyl-carrier protein] + NADP+ <=> 3-Oxohexanoyl-[acp] + NADPH + H+ (R04953, EC 1.1.1.100). Catalysed by 3-oxoacyl-[acyl-carrier protein] reductase: L1115_00243.
7. (3R)-3-Hydroxyhexanoyl-[acyl-carrier protein] => trans-Hex-2-enoyl-[acp]. (3R)-3-Hydroxyhexanoyl-[acyl-carrier protein] <=> trans-Hex-2-enoyl-[acp] + H2O (R04954, EC 4.2.1.59). Catalysed by 3-hydroxyacyl-[acyl-carrier-protein] dehydratase: L1115_00559.
8. trans-Hex-2-enoyl-[acp] => Hexanoyl-[acp]. Hexanoyl-[acp] + NAD+ <=> trans-Hex-2-enoyl-[acp] + NADH + H+ (R04955, EC 1.3.1.9). Catalysed by enoyl-[acyl-carrier protein] reductase I: L1115_00105. Alternatively: Hexanoyl-[acp] + NADP+ <=> trans-Hex-2-enoyl-[acp] + NADPH + H+ (R04956, EC 1.3.1.10). Catalysed by enoyl-[acyl-carrier protein] reductase I: L1115_00105.
9. Hexanoyl-[acp] + Malonyl-[acyl-carrier protein] => 3-Oxooctanoyl-[acp]. Hexanoyl-[acp] + Malonyl-[acyl-carrier protein] <=> 3-Oxooctanoyl-[acp] + CO2 + Acyl-carrier protein (R04957, EC 2.3.1.179). Catalysed by 3-oxoacyl-[acyl-carrier-protein] synthase II: L1115_00819.
10. 3-Oxooctanoyl-[acp] => (3R)-3-Hydroxyoctanoyl-[acyl-carrier protein]. (3R)-3-Hydroxyoctanoyl-[acyl-carrier protein] + NADP+ <=> 3-Oxooctanoyl-[acp] + NADPH + H+ (R04536, EC 1.1.1.100). Catalysed by 3-oxoacyl-[acyl-carrier protein] reductase: L1115_00243.
11. (3R)-3-Hydroxyoctanoyl-[acyl-carrier protein] => trans-Oct-2-enoyl-[acp]. (3R)-3-Hydroxyoctanoyl-[acyl-carrier protein] <=> trans-Oct-2-enoyl-[acp] + H2O (R04537, EC 4.2.1.59). Catalysed by 3-hydroxyacyl-[acyl-carrier-protein] dehydratase: L1115_00559.
12. trans-Oct-2-enoyl-[acp] => Octanoyl-[acp]. Octanoyl-[acp] + NAD+ <=> trans-Oct-2-enoyl-[acp] + NADH + H+ (R04958, EC 1.3.1.9). Catalysed by enoyl-[acyl-carrier protein] reductase I: L1115_00105. Alternatively: Octanoyl-[acp] + NADP+ <=> trans-Oct-2-enoyl-[acp] + NADPH + H+ (R04959, EC 1.3.1.10). Catalysed by enoyl-[acyl-carrier protein] reductase I: L1115_00105.
13. Octanoyl-[acp] + Malonyl-[acyl-carrier protein] => 3-Oxodecanoyl-[acp]. Octanoyl-[acp] + Malonyl-[acyl-carrier protein] <=> 3-Oxodecanoyl-[acp] + CO2 + Acyl-carrier protein (R04960, EC 2.3.1.179). Catalysed by 3-oxoacyl-[acyl-carrier-protein] synthase II: L1115_00819.
14. 3-Oxodecanoyl-[acp] => (3R)-3-Hydroxydecanoyl-[acyl-carrier protein]. (3R)-3-Hydroxydecanoyl-[acyl-carrier protein] + NADP+ <=> 3-Oxodecanoyl-[acp] + NADPH (R04534, EC 1.1.1.100). Catalysed by 3-oxoacyl-[acyl-carrier protein] reductase: L1115_00243.
15. (3R)-3-Hydroxydecanoyl-[acyl-carrier protein] => trans-Dec-2-enoyl-[acp]. (3R)-3-Hydroxydecanoyl-[acyl-carrier protein] <=> trans-Dec-2-enoyl-[acp] + H2O (R04535, EC 4.2.1.59). Catalysed by 3-hydroxyacyl-[acyl-carrier-protein] dehydratase: L1115_00559.
16. trans-Dec-2-enoyl-[acp] => Decanoyl-[acp]. Decanoyl-[acp] + NAD+ <=> trans-Dec-2-enoyl-[acp] + NADH + H+ (R04961, EC 1.3.1.9). Catalysed by enoyl-[acyl-carrier protein] reductase I: L1115_00105. Alternatively: Decanoyl-[acp] + NADP+ <=> trans-Dec-2-enoyl-[acp] + NADPH + H+ (R04962, EC 1.3.1.10). Catalysed by enoyl-[acyl-carrier protein] reductase I: L1115_00105.
17. Decanoyl-[acp] + Malonyl-[acyl-carrier protein] => 3-Oxododecanoyl-[acp]. Decanoyl-[acp] + Malonyl-[acyl-carrier protein] <=> 3-Oxododecanoyl-[acp] + CO2 + Acyl-carrier protein (R04963, EC 2.3.1.179). Catalysed by 3-oxoacyl-[acyl-carrier-protein] synthase II: L1115_00819.
18. 3-Oxododecanoyl-[acp] => (3R)-3-Hydroxydodecanoyl-[acyl-carrier protein]. (3R)-3-Hydroxydodecanoyl-[acyl-carrier protein] + NADP+ <=> 3-Oxododecanoyl-[acp] + NADPH + H+ (R04964, EC 1.1.1.100). Catalysed by 3-oxoacyl-[acyl-carrier protein] reductase: L1115_00243.
19. (3R)-3-Hydroxydodecanoyl-[acyl-carrier protein] => trans-Dodec-2-enoyl-[acp]. (3R)-3-Hydroxydodecanoyl-[acyl-carrier protein] <=> trans-Dodec-2-enoyl-[acp] + H2O (R04965, EC 4.2.1.59). Catalysed by 3-hydroxyacyl-[acyl-carrier-protein] dehydratase: L1115_00559.
20. trans-Dodec-2-enoyl-[acp] => Dodecanoyl-[acyl-carrier protein]. Dodecanoyl-[acyl-carrier protein] + NAD+ <=> trans-Dodec-2-enoyl-[acp] + NADH + H+ (R04724, EC 1.3.1.9). Catalysed by enoyl-[acyl-carrier protein] reductase I: L1115_00105. Alternatively: Dodecanoyl-[acyl-carrier protein] + NADP+ <=> trans-Dodec-2-enoyl-[acp] + NADPH + H+ (R04725, EC 1.3.1.10). Catalysed by enoyl-[acyl-carrier protein] reductase I: L1115_00105.
21. Dodecanoyl-[acyl-carrier protein] + Malonyl-[acyl-carrier protein] => 3-Oxotetradecanoyl-[acp]. Dodecanoyl-[acyl-carrier protein] + Malonyl-[acyl-carrier protein] <=> 3-Oxotetradecanoyl-[acp] + CO2 + Acyl-carrier protein (R04726, EC 2.3.1.179). Catalysed by 3-oxoacyl-[acyl-carrier-protein] synthase II: L1115_00819.
22. 3-Oxotetradecanoyl-[acp] => (3R)-3-Hydroxytetradecanoyl-[acyl-carrier protein]. (3R)-3-Hydroxytetradecanoyl-[acyl-carrier protein] + NADP+ <=> 3-Oxotetradecanoyl-[acp] + NADPH + H+ (R04566, EC 1.1.1.100). Catalysed by 3-oxoacyl-[acyl-carrier protein] reductase: L1115_00243.
23. (3R)-3-Hydroxytetradecanoyl-[acyl-carrier protein] => trans-Tetradec-2-enoyl-[acp]. (3R)-3-Hydroxytetradecanoyl-[acyl-carrier protein] <=> trans-Tetradec-2-enoyl-[acp] + H2O (R04568, EC 4.2.1.59). Catalysed by 3-hydroxyacyl-[acyl-carrier-protein] dehydratase: L1115_00559.
24. trans-Tetradec-2-enoyl-[acp] => Tetradecanoyl-[acp]. Tetradecanoyl-[acp] + NAD+ <=> trans-Tetradec-2-enoyl-[acp] + NADH + H+ (R04966, EC 1.3.1.9). Catalysed by enoyl-[acyl-carrier protein] reductase I: L1115_00105. Alternatively: Tetradecanoyl-[acp] + NADP+ <=> trans-Tetradec-2-enoyl-[acp] + NADPH + H+ (R04967, EC 1.3.1.10). Catalysed by enoyl-[acyl-carrier protein] reductase I: L1115_00105.
25. Tetradecanoyl-[acp] + Malonyl-[acyl-carrier protein] => 3-Oxohexadecanoyl-[acp]. Tetradecanoyl-[acp] + Malonyl-[acyl-carrier protein] <=> 3-Oxohexadecanoyl-[acp] + CO2 + Acyl-carrier protein (R04968, EC 2.3.1.179). Catalysed by 3-oxoacyl-[acyl-carrier-protein] synthase II: L1115_00819.
26. 3-Oxohexadecanoyl-[acp] => (3R)-3-Hydroxypalmitoyl-[acyl-carrier protein]. (3R)-3-Hydroxypalmitoyl-[acyl-carrier protein] + NADP+ <=> 3-Oxohexadecanoyl-[acp] + NADPH + H+ (R04543, EC 1.1.1.100). Catalysed by 3-oxoacyl-[acyl-carrier protein] reductase: L1115_00243.
27. (3R)-3-Hydroxypalmitoyl-[acyl-carrier protein] => trans-Hexadec-2-enoyl-[acp]. (3R)-3-Hydroxypalmitoyl-[acyl-carrier protein] <=> trans-Hexadec-2-enoyl-[acp] + H2O (R04544, EC 4.2.1.59). Catalysed by 3-hydroxyacyl-[acyl-carrier-protein] dehydratase: L1115_00559.
28. trans-Hexadec-2-enoyl-[acp] => Hexadecanoyl-[acp]. Hexadecanoyl-[acp] + NAD+ <=> trans-Hexadec-2-enoyl-[acp] + NADH + H+ (R04969, EC 1.3.1.9). Catalysed by enoyl-[acyl-carrier protein] reductase I: L1115_00105. Alternatively: Hexadecanoyl-[acp] + NADP+ <=> trans-Hexadec-2-enoyl-[acp] + NADPH + H+ (R04970, EC 1.3.1.10). Catalysed by enoyl-[acyl-carrier protein] reductase I: L1115_00105.

Fatty acid biosynthesis, initiation (module M00082, complete in this genome):
1. Acetyl-CoA => Malonyl-CoA. ATP + Acetyl-CoA + HCO3- <=> ADP + Orthophosphate + Malonyl-CoA (R00742, EC 6.4.1.2). Catalysed by acetyl-CoA carboxylase, biotin carboxylase subunit: L1115_00126; acetyl-CoA carboxylase carboxyl transferase subunit alpha: L1115_00271; acetyl-CoA carboxylase carboxyl transferase subunit beta: L1115_00299; acetyl-CoA carboxylase biotin carboxyl carrier protein: L1115_00125.
2. Malonyl-CoA => Malonyl-[acyl-carrier protein]. Malonyl-CoA + Acyl-carrier protein <=> CoA + Malonyl-[acyl-carrier protein] (R01626, EC 2.3.1.39). Catalysed by [acyl-carrier-protein] S-malonyltransferase: L1115_00244.
3. From the substrate of step 1: Acetyl-CoA => Acetyl-[acyl-carrier protein]. Reaction R01624. No gene is listed for this step.
4. Acetyl-[acyl-carrier protein] + Malonyl-[acyl-carrier protein] => Acetoacetyl-[acp]. Reaction R04355 (L1115_00819), as in step 1 of module M00083.
- Alternative to steps 3-4: Acetyl-CoA + Malonyl-[acyl-carrier protein] => Acetoacetyl-[acp]. Acetyl-CoA + Malonyl-[acyl-carrier protein] <=> Acetoacetyl-[acp] + CoA + CO2 (R10707, EC 2.3.1.180). Catalysed by 3-oxoacyl-[acyl-carrier-protein] synthase III: L1115_00245.

Further reactions:
- Hexadecanoyl-[acp] => 3-Oxostearoyl-[acp]. Hexadecanoyl-[acp] + Malonyl-[acyl-carrier protein] <=> 3-Oxostearoyl-[acp] + Acyl-carrier protein + CO2 (R07762, EC 2.3.1.179). Catalysed by 3-oxoacyl-[acyl-carrier-protein] synthase II: L1115_00819.
- 3-Oxostearoyl-[acp] => (3R)-3-Hydroxyoctadecanoyl-[acyl-carrier protein]. 3-Oxostearoyl-[acp] + NADPH + H+ <=> (3R)-3-Hydroxyoctadecanoyl-[acyl-carrier protein] + NADP+ (R07763, EC 1.1.1.100). Catalysed by 3-oxoacyl-[acyl-carrier protein] reductase: L1115_00243.
- (3R)-3-Hydroxyoctadecanoyl-[acyl-carrier protein] => (2E)-Octadecenoyl-[acp]. (3R)-3-Hydroxyoctadecanoyl-[acyl-carrier protein] <=> (2E)-Octadecenoyl-[acp] + H2O (R07764, EC 2.3.1.-, 4.2.1.-). Catalysed by 3-hydroxyacyl-[acyl-carrier-protein] dehydratase: L1115_00559.
- (2E)-Octadecenoyl-[acp] => Octadecanoyl-[acyl-carrier protein]. (2E)-Octadecenoyl-[acp] + NADH + H+ <=> Octadecanoyl-[acyl-carrier protein] + NAD+ (R07765, EC 1.3.1.9). Catalysed by enoyl-[acyl-carrier protein] reductase I: L1115_00105.

Modules complete in this genome:
- Fatty acid biosynthesis, initiation (M00082)
- Fatty acid biosynthesis, elongation (M00083)

Related pathways:
- Citrate cycle (TCA cycle)
